UTP/CTP de novo Synthesis in Helicobacter pylori 26695
Subsystem of Helicobacter pylori 26695 (SystemsBioinformatics/cbmpy), a genome-scale metabolic model of Helicobacter pylori 26695. It holds 9 reactions and 11 genes.

1. Carbamoyl-phosphate synthase (glutamine-hydrolysing), EC 6.3.5.5
   2 ATP + L-Glutamine + H2O + Bicarbonate → 2 ADP + Carbamoyl phosphate + L-Glutamate + 2 H+ + Phosphate  (cytosol)
   Genes: HP1237 and carB [HP0919]

2. Aspartate carbamoyltransferase, EC 2.1.3.2
   L-Aspartate + Carbamoyl phosphate → N-Carbamoyl-L-aspartate + H+ + Phosphate  (cytosol)
   Genes: pyrB [HP1084]

3. Dihydroorotase, EC 3.5.2.3
   (S)-Dihydroorotate + H2O ⇌ N-Carbamoyl-L-aspartate + H+  (cytosol)
   Genes: HP0581 and HP0266

4. DHORD3, EC 1.3.3.1
   (S)-Dihydroorotate + Menaquinone 6 ⇌ Menaquinol 6 + Orotate  (cytosol)
   Genes: HP1011

5. Orotate phosphoribosyltransferase, EC 2.4.2.10
   Orotidine 5'-phosphate + Diphosphate ⇌ Orotate + 5-Phospho-alpha-D-ribose 1-diphosphate  (cytosol)
   Genes: pyrE [HP1257]

6. Nucleoside-diphosphate kinase (ATP:UDP), EC 2.7.4.6
   ATP + UDP ⇌ ADP + UTP  (cytosol)
   Genes: ndk [HP0198]

7. CTP synthase NH3, EC 6.3.4.2
   ATP + Ammonium + UTP → ADP + CTP + 2 H+ + Phosphate  (cytosol)
   Genes: pyrG [HP0349]

8. Orotidine-5'-phosphate decarboxylase, EC 4.1.1.23
   H+ + Orotidine 5'-phosphate → CO2 + UMP  (cytosol)
   Genes: HP0005

9. UMP kinase, EC 2.7.4.14, 2.7.4.22, 2.7.4.4
   ATP + UMP ⇌ ADP + UDP  (cytosol)
   Genes: pyrH [HP0777]